AGORA 1.03 Porphyromonas gingivalis W83: Nucleotide salvage pathway
Organism: Porphyromonas gingivalis W83
3 reactions and 2 genes.

- Guanine + 5-Phospho-alpha-D-ribose 1-diphosphate => GMP + Diphosphate in the cytosol. Guanine Phosphoribosyltransferase (EC 2.4.2.22, 2.4.2.7, 2.4.2.8), encoded by 242619.13.peg.774.
- Hypoxanthine + 5-Phospho-alpha-D-ribose 1-diphosphate => IMP + Diphosphate in the cytosol. Hypoxanthine Phosphoribosyltransferase (Hypoxanthine) (EC 2.4.2.8), encoded by 242619.13.peg.774.
- 5-Phospho-alpha-D-ribose 1-diphosphate + uracil => Diphosphate + UMP in the cytosol. uracil phosphoribosyltransferase (EC 2.4.2.9), encoded by 242619.13.peg.734.